# Cardiolipin Biosynthesis CL(16:0/18:1(9Z)/22:5(7Z,10Z,13Z,16Z,19Z)/14:0) (SMP0206317)

Organism: Homo sapiens
Category: Metabolite Pathway / Metabolic

## Summary
Cardiolipin (CL) is an important component of the inner mitochondrial membrane where it constitutes about 20% of the total lipid composition. It is essential for the optimal function of numerous enzymes that are involved in mitochondrial energy metabolism (Wikipedia). Cardiolipin biosynthesis occurs mainly in the mitochondria, but there also exists an alternative synthesis route for CDP-diacylglycerol that takes place in the endoplasmic reticulum. This second route may supplement this pathway. All membrane-localized enzymes are coloured dark green in the image. First, dihydroxyacetone phosphate (or glycerone phosphate) from glycolysis is used by the cytosolic enzyme glycerol-3-phosphate dehydrogenase [NAD(+)] to synthesize sn-glycerol 3-phosphate. Second, the mitochondrial outer membrane enzyme glycerol-3-phosphate acyltransferase esterifies an acyl-group to the sn-1 position of sn-glycerol 3-phosphate to form 1-acyl-sn-glycerol 3-phosphate (lysophosphatidic acid or LPA). Third, the enzyme 1-acyl-sn-glycerol-3-phosphate acyltransferase converts LPA into phosphatidic acid (PA or 1,2-diacyl-sn-glycerol 3-phosphate) by esterifying an acyl-group to the sn-2 position of the glycerol backbone. PA is then transferred to the inner mitochondrial membrane to continue cardiolipin synthesis. Fourth, magnesium-dependent phosphatidate cytidylyltransferase catalyzes the conversion of PA into CDP-diacylglycerol. Fifth, CDP-diacylglycerol--glycerol-3-phosphate 3-phosphatidyltransferase synthesizes phosphatidylglycerophosphate (PGP). Sixth, phosphatidylglycerophosphatase and protein-tyrosine phosphatase dephosphorylates PGP to form phosphatidylglycerol (PG). Last, cardiolipin synthase catalyzes the synthesis of cardiolipin by transferring a phosphatidyl group from a second CDP-diacylglycerol to PG. It requires a divalent metal cation cofactor.

## Reactions among these elements
1. Dihydroxyacetone phosphate + NADH => Glycerol 3-phosphate + NAD; catalyst: Glycerol-3-phosphate dehydrogenase [NAD(+)], cytoplasmic (GPD1)
2. LysoPA(16:0/0:0) + Oleoyl-CoA => PA(16:0/18:1(9Z)) + Coenzyme A; catalyst: 1-Acyl-sn-glycerol-3-phosphate acyltransferase epsilon (AGPAT5)
3. Cytidine triphosphate + PA(16:0/18:1(9Z)) => Pyrophosphate + CDP-DG(16:0/18:1(9Z)); catalyst: Phosphatidate cytidylyltransferase 2 (CDS2)
4. CDP-DG(16:0/18:1(9Z)) + Glycerol 3-phosphate => PGP(16:0/18:1(9Z)) + Cytidine monophosphate; catalyst: CDP-diacylglycerol--glycerol-3-phosphate 3-phosphatidyltransferase, mitochondrial (PGS1)

## Proteins
Glycerol-3-phosphate dehydrogenase [NAD(+)], cytoplasmic (GPD1, P21695); 1-Acyl-sn-glycerol-3-phosphate acyltransferase epsilon (AGPAT5, Q9NUQ2); Phosphatidate cytidylyltransferase 2 (CDS2, O95674); CDP-diacylglycerol--glycerol-3-phosphate 3-phosphatidyltransferase, mitochondrial (PGS1, Q32NB8); Phosphatidylglycerophosphatase and protein-tyrosine phosphatase 1 (PTPMT1, Q8WUK0); Cardiolipin synthase (CRLS1, Q9UJA2); Glycerol-3-phosphate acyltransferase

## Genes in the diagram
GPAM

## Metabolites
CDP-DG(16:0/18:1(9Z)); Coenzyme A; Cytidine monophosphate; Cytidine triphosphate; Dihydroxyacetone phosphate; Glycerol 3-phosphate; Hydrogen Ion; LysoPA(16:0/0:0); NAD; NADH; Oleoyl-CoA; PA(16:0/18:1(9Z)); PG(16:0/16:0); PGP(16:0/18:1(9Z)); Phosphate; Pyrophosphate; Water

## References
PMID 16678169, PMID 21173190, PMID 22409430, PMID 18238778, PMID 16460752, PMID 24549054, PMID 7772607, PMID 14702039, PMID 17974005